Ubiquinone and other terpenoid-quinone biosynthesis in Pantoea ananatis LMG 5342
Subsystem of Path2Models BMID000000140822, a genome-scale metabolic model of Pantoea ananatis LMG 5342. It holds 23 reactions and 25 genes.
The model assigns no subsystems; reactions are grouped by the KEGG pathway of their KEGG reaction, so a group may be only a fragment of its pathway. Arrows are two-way because the pipeline did not curate directions.

1. S-adenosyl-L-methionine:3-(all-trans-octaprenyl)benzene-1,2-diol 2-O-methyltransferase (MNXR3953_i), EC 2.1.1.222, 2.1.1.64
   H(+) + 2-methoxy-6-(all-trans-octaprenyl)phenol + S-adenosyl-L-homocysteine ⇌ S-adenosyl-L-methionine + 3-(all-trans-octaprenyl)benzene-1,2-diol  (intracellular)
   Genes: PANA5342_1445 or MetaCyc_GJWO_1482_MONOMER or MetaCyc_GJWO_1993_MONOMER
   KEGG R04988

2. R04987 (MNXR15867_i), EC 1.14.13.-
   3-(all-trans-octaprenyl)benzene-1,2-diol + H2O + NADP(+) ⇌ H(+) + 2-octaprenylphenol + dioxygen + NADPH  (intracellular)
   Genes: PANA5342_4235 or MetaCyc_GJWO_4313_MONOMER
   KEGG R04987

3. 3-octaprenyl-4-hydroxybenzoate carboxy-lyase (MNXR3978_i), EC 4.1.1.-
   H(+) + 4-hydroxy-3-octaprenylbenzoate ⇌ CO(2) + 2-octaprenylphenol  (intracellular)
   Genes: PANA5342_1392 or PANA5342_2604 or PANA5342_4229 or MetaCyc_GJWO_1429_MONOMER or MetaCyc_GJWO_2645_MONOMER or MetaCyc_GJWO_2646_MONOMER or MetaCyc_GJWO_4307_MONOMER
   KEGG R04986

4. 4-hydroxy-3-polyprenylbenzoate carboxy-lyase (MNXR59754_i), EC 4.1.1.-
   H(+) + 4-Hydroxy-3-polyprenylbenzoate ⇌ CO(2) + 2-Polyprenylphenol  (intracellular)
   Genes: PANA5342_1392 or PANA5342_2604 or PANA5342_4229
   KEGG R04985

5. 2-polyprenylphenol,NADPH:oxygen oxidoreductase (6-hydroxylating) (MNXR18370_i)
   H2O + NADP(+) + 2-Polyprenyl-6-hydroxyphenol ⇌ H(+) + dioxygen + 2-Polyprenylphenol + NADPH  (intracellular)
   Genes: PANA5342_4235
   KEGG R08768

6. 4-Hydroxyphenylpyruvate:oxygen oxidoreductase (hydroxylating,decarboxylating) (MNXR120_i), EC 1.13.11.27
   CO(2) + homogentisate ⇌ 3-(4-hydroxyphenyl)pyruvate + dioxygen  (intracellular)
   Genes: PANA5342_0719 or MetaCyc_GJWO_739_MONOMER
   KEGG R02521

7. L-tyrosine:2-oxoglutarate aminotransferase (MNXR32524_i), EC 2.6.1.1, 2.6.1.5, 2.6.1.57, 2.6.1.9
   2-oxoglutarate + L-tyrosine zwitterion ⇌ 3-(4-hydroxyphenyl)pyruvate + L-glutamate  (intracellular)
   Genes: PANA5342_2588 or PANA5342_1617 or PANA5342_4154
   KEGG R00734

8. R08773 (MNXR18374_i), EC 1.14.13.-
   H2O + 2-Polyprenyl-6-methoxy-1,4-benzoquinone ⇌ dioxygen + 2-Polyprenyl-6-methoxyphenol  (intracellular)
   Genes: PANA5342_0887
   KEGG R08773

9. S-adenosyl-L-methionine:3-polyprenylcatechol 1-O-methyltransferase (MNXR18371_i), EC 2.1.1.222
   H(+) + S-adenosyl-L-homocysteine + 2-Polyprenyl-6-methoxyphenol ⇌ S-adenosyl-L-methionine + 2-Polyprenyl-6-hydroxyphenol  (intracellular)
   Genes: PANA5342_1445
   KEGG R08769

10. R08781 (MNXR60921_i), EC 2.1.1.114, 2.1.1.64
   S-adenosyl-L-homocysteine + Ubiquinone ⇌ S-adenosyl-L-methionine + 2-Polyprenyl-3-methyl-5-hydroxy-6-methoxy-1,4-benzoquinone  (intracellular)
   Genes: PANA5342_1445
   KEGG R08781

11. R08775 (MNXR60918_i), EC 1.14.13.-
   H2O + NADP(+) + 2-Polyprenyl-3-methyl-5-hydroxy-6-methoxy-1,4-benzoquinone ⇌ H(+) + dioxygen + NADPH + 2-Polyprenyl-3-methyl-6-methoxy-1,4-benzoquinone  (intracellular)
   Genes: PANA5342_3147
   KEGG R08775

12. R08774 (MNXR60917_i), EC 2.1.1.201
   S-adenosyl-L-homocysteine + 2-Polyprenyl-3-methyl-6-methoxy-1,4-benzoquinone ⇌ S-adenosyl-L-methionine + 2-Polyprenyl-6-methoxy-1,4-benzoquinone  (intracellular)
   Genes: PANA5342_4237
   KEGG R08774

13. R05614 (MNXR59897_i), EC 2.1.1.64
   H(+) + S-adenosyl-L-homocysteine + Ubiquinone-8 ⇌ S-adenosyl-L-methionine + 5-hydroxy-6-methoxy-3-methyl-2-octaprenyl-1,4-benzoquinone  (intracellular)
   Genes: PANA5342_1445
   KEGG R05614

14. 2-Octaprenyl-3-methyl-6-methoxy-1,4-benzoquinone ,NADPH2:oxygen oxidoreductase (MNXR60025_i), EC 1.14.13.-
   H2O + NADP(+) + 5-hydroxy-6-methoxy-3-methyl-2-octaprenyl-1,4-benzoquinone ⇌ H(+) + dioxygen + NADPH + 2-Octaprenyl-3-methyl-6-methoxy-1,4-benzoquinone  (intracellular)
   Genes: PANA5342_3147
   KEGG R06146

15. methyltransferase (MNXR56039_i), EC 2.1.1.163, 2.1.1.201
   H(+) + S-adenosyl-L-homocysteine + 2-Octaprenyl-3-methyl-6-methoxy-1,4-benzoquinone ⇌ S-adenosyl-L-methionine + 6-methoxy-2-octaprenyl-1,4-benzoquinone  (intracellular)
   Genes: PANA5342_4237
   KEGG R04990

16. R04989 (MNXR36135_i), EC 1.14.13.-
   2-methoxy-6-(all-trans-octaprenyl)phenol + dioxygen + NADPH ⇌ 6-methoxy-2-octaprenyl-1,4-benzoquinone + H2O + NADP(+)  (intracellular)
   Genes: PANA5342_0887
   KEGG R04989

17. R06859 (MNXR60302_i), EC 2.1.1.163
   H(+) + Phylloquinone + S-adenosyl-L-homocysteine ⇌ S-adenosyl-L-methionine + demethylphylloquinone  (intracellular)
   Genes: PANA5342_4237
   KEGG R06859

18. S-adenosyl-L-methione:demethylmenaquinone methyltransferase (MNXR59755_i), EC 2.1.1.163
   H(+) + S-adenosyl-L-homocysteine + Menaquinone ⇌ S-adenosyl-L-methionine + 2-Demethylmenaquinone  (intracellular)
   Genes: PANA5342_4237
   KEGG R04993

19. NADH:menaquinone oxidoreductase (MNXR59431_i), EC 1.6.5.2
   H(+) + NADH(2-) + Menaquinone ⇌ NAD(+) + Menaquinol  (intracellular)
   Genes: PANA5342_3395
   KEGG R02964

20. NADH:phylloquinone oxidoreductase (MNXR56398_i), EC 1.6.5.2
   H(+) + NADH(2-) + Phylloquinone ⇌ phyllohydroquinone + NAD(+)  (intracellular)
   Genes: PANA5342_3395
   KEGG R03816

21. chorismate pyruvate-lyase (4-hydroxybenzoate-forming) (MNXR1161_i), EC 4.1.3.40
   4-hydroxybenzoate + pyruvate ⇌ chorismate(2-)  (intracellular)
   Genes: PANA5342_4170 or MetaCyc_GJWO_4235_MONOMER
   KEGG R01302

22. Polyisopentenylpyrolinate:4-hydroxybenzoate nonaprenyltransferase (MNXR59756_i), EC 2.5.1.-, 2.5.1.39
   H(+) + diphosphate(3-) + 4-Hydroxy-3-polyprenylbenzoate ⇌ 4-hydroxybenzoate + all-trans-Polyprenyl diphosphate  (intracellular)
   Genes: PANA5342_4169
   KEGG R05000

23. all-trans-octaprenyl-diphosphate:4-hydroxybenzoate 3-octaprenyltransferase (MNXR55621_i), EC 2.5.1.-, 2.5.1.39
   4-hydroxybenzoate + all-trans-Octaprenyl diphosphate ⇌ diphosphate(3-) + 4-hydroxy-3-octaprenylbenzoate  (intracellular)
   Genes: PANA5342_4169 or MetaCyc_GJWO_4234_MONOMER
   KEGG R05615